487521.10 (emmamglass/ProbioticsAndWomensHealth): Histidine metabolism
Organism: Mycobacterium intracellulare ATCC 13950
14 reactions and 44 genes.
The model file names no subsystems; reactions are grouped by the subsystem or pathway that their identifiers have in BiGG, VMH, KEGG or MetaCyc, so a group may be only a fragment of its pathway.
Identifiers like mia:OCU_33900 are KEGG genes, often of other species, which seem to stand in for this genome's matching genes.

reaction | equation | compartment | EC | gene rule | PMID
rxn32516_c: Imidazole acetaldehyde:NAD+ oxidoreductase | Imidazole acetaldehyde + H2O + NAD <=> 4-Imidazoleacetate + NADH + 2 H+ | cytosol | 1.2.1.3 | mia:OCU_33900 or mia:OCU_08010 or mit:OCO_50310 or mit:OCO_12500 or mia:OCU_41230 or mia:OCU_48610 or mit:OCO_14280 or mit:OCO_49740 or mia:OCU_17300 or mft:XA26_02710 or mit:OCO_13440 or mia:OCU_11780 or mit:OCO_06050 or mit:OCO_19020 or rop:ROP_pROB01-04030 or psea:WY02_17810 or bxe:Bxe_A0172 or mia:OCU_13130 or mchi:AN480_05245 | -
rxn03195_c: N-Methylhistamine:Oxygen Oxidoreductase (Deaminating) (Copper-Containing) | 3-Methylhistamine + H2O + O2 => Methylimidazoleacetaldehyde + NH3 + H2O2 | cytosol | 1.4.3.4 | mit:OCO_11610 or mit:OCO_39080 | -
rxn01642_c: 4-imidazolone-5-propanoate amidohydrolase | 4-Imidazolone-5-propanoate + H2O => N-Formimino-L-glutamate | cytosol | 3.5.2.7 | pde:Pden_0710 or mfu:LILAB_29860 or vdi:Vdis_2495 or mfol:DXT68_12075 | -
rxn19213_c: Phosphoribosyladenosine Triphosphate:Pyrophosphate Phosphoribosyltransferase | ATP + PRPP => Phosphoribosyl-ATP + PPi + H+ | cytosol | 2.4.2.17 | mia:OCU_23820 | -
rxn19898_c: Phosphoribosyl-Atp Pyrophosphatase | H2O + Phosphoribosyl-ATP => Phosphoribosyl-AMP + PPi + 2 H+ | cytosol | 3.6.1.31 | vff:VITFI_CDS0187 or mit:OCO_23930 | -
rxn30697_c: 1-(5-phospho-D-ribosyl)-AMP 1,6-hydrolase | H2O + Phosphoribosyl-AMP <=> phosphoribosylformiminoaicar-phosphate | cytosol | 3.5.4.19 | vff:VITFI_CDS0187 or mit:OCO_30220 | -
rxn20608_c: 1-(5-Phosphoribosyl)-5-[(5-Phosphoribosylamino)Methylideneamino]Imidazole-4-Carboxamide Ketol-Isomerase | phosphoribosylformiminoaicar-phosphate <=> phosphoribulosylformimino-AICAR-phosphate | cytosol | 5.3.1.16 | dau:Daud_1623 | -
rxn19830_c: GLUTAMIDOTRANS-RXN | phosphoribulosylformimino-AICAR-phosphate + L-Glutamine => L-Glutamate + H+ + D-erythro-imidazol-glycerol-phosphate + AICAR | cytosol | 2.4.2.-, 4.1.3.-, 4.3.2.10 | mit:OCO_30230 or mia:OCU_30170 | -
rxn38148_c: 5-Amino-2-oxopentanoate:2-oxoglutarate aminotransferase | imidazole acetol-phosphate + L-Glutamate <=> L-histidinol-phosphate + 2-Oxoglutarate | cytosol | 2.6.1.9 | mia:OCU_30190 or mit:OCO_21940 or mia:OCU_02600 or mia:OCU_42880 | -
rxn30698_c: HISTIDPHOS-RXN | H2O + L-histidinol-phosphate => Phosphate + L-Histidinol | cytosol | 3.1.3.15 | mit:OCO_38680 or pary:A4V02_02875 | -
rxn19896_c: Histidinol dehydrogenase | L-Histidinol + NAD <=> NADH + H+ + L-Histidinal | cytosol | 1.1.1.23 | mit:OCO_30290 | -
rxn19892_c: Histidinal dehydrogenase | L-Histidinal + H2O + NAD <=> L-Histidine + NADH + 2 H+ | cytosol | 1.1.1.23 | mit:OCO_30290 | -
rxn14097_c: S-adenosyl-L-methionine:L-histidine Nalpha-methyltransferase | 3 S-Adenosyl-L-methionine + L-Histidine <=> Hercynine + 3 S-Adenosyl-homocysteine + 3 H+ | cytosol | 2.1.1.44 | mit:OCO_03550 or alo:CRK56189 or scl:sce7073 | -
rxn30708_c: D-erythro-1-(Imidazol-4-yl)glycerol 3-phosphate hydro-lyase | D-erythro-imidazol-glycerol-phosphate => H2O + imidazole acetol-phosphate | cytosol | 4.2.1.19 | mia:OCU_30180 or cms:CMS1216 | -